# Nitrogen cycle - Penicillium rubens
KEGG pathway pcs01310
Organism: Penicillium rubens (Eukaryotes > Fungi > Ascomycetes > Eurotiomycetes)
Projected from a reference pathway through KEGG orthologs, so not all of it need apply to this organism.
Class: Pathway map

This map is essentially the same as map00910 Nitrogen metabolism, but an emphasis here is how chemical compounds are transformed as a biogeochemical cycle and how different microorganisms are involved in specific transformation processes represented by KEGG module M numbers. They include: nitrogen fixation of converting atmospheric nitrogen to ammonia by diazotrophs, such as Rhizobium and Klebsiella, nitrification or oxidation of ammonia to nitrite and nitrate by denitrifying bacteria, such as Nitrosospira, denitrification or reduction of nitrate ultimately to molecular nitrogen by denitrifying bacteria, such as Pseudomonas, dissimilatory nitrate reduction from nitrate to ammonia by many bacteria including Enterobacteria, and annamox or anaerobic ammonium oxidation for conversion of nitrite and ammonium ion directly to molecular nitrogen by certain Planctomycetota. In the nitrogen cycle, eukaryotes are involved only in the energy-consuming assimilatory nitrate reduction. More details of organism groups responsible for each transformation step can be viewed from Taxonomy mapping.

## Assimilatory nitrate reduction, nitrate => ammonia (module M00531, complete in this genome)
(1) Nitrate => Nitrite. Nitrite + NAD+ + H2O <=> Nitrate + NADH + H+ (R00794, EC 1.7.1.1, 1.7.1.2). Catalysed by nitrate reductase (NAD(P)H): N7525_003048, N7525_008242. Alternatively: Nitrite + NADP+ + H2O <=> Nitrate + NADPH + H+ (R00796, EC 1.7.1.2, 1.7.1.3). Catalysed by nitrate reductase (NAD(P)H): N7525_003048, N7525_008242.
(2) Nitrite => Ammonia. Ammonia + 3 NAD+ + 2 H2O <=> Nitrite + 3 NADH + 3 H+ (R00787, EC 1.7.1.4). Catalysed by nitrite reductase (NAD(P)H): N7525_003047. Alternatively: Ammonia + 3 NADP+ + 2 H2O <=> Nitrite + 3 NADPH + 3 H+ (R00789, EC 1.7.1.4). Catalysed by nitrite reductase (NAD(P)H): N7525_003047.

## Modules complete in this genome
  Assimilatory nitrate reduction, nitrate => ammonia (M00531)
